Pathway: Butanoate metabolism - Paenibacillus mucilaginosus 3016
KEGG pathway pmq00650
Organism: Paenibacillus mucilaginosus 3016 (Prokaryotes > Bacteria > Bacilli > Paenibacillus)
Projected from a reference pathway through KEGG orthologs, so not all of it need apply to this organism.
Class: Metabolism > Carbohydrate metabolism

Reactions
- Acetyl-CoA <=> Acetoacetyl-CoA. 2 Acetyl-CoA <=> CoA + Acetoacetyl-CoA (R00238, EC 2.3.1.9). Catalysed by acetyl-CoA C-acetyltransferase: PM3016_2831.
- Acetoacetate <=> (R)-3-Hydroxybutanoate. (R)-3-Hydroxybutanoate + NAD+ <=> Acetoacetate + NADH + H+ (R01361, EC 1.1.1.30). Catalysed by 3-hydroxybutyrate dehydrogenase: PM3016_2827.
- 4-Aminobutanoate <=> Succinate semialdehyde. 4-Aminobutanoate + 2-Oxoglutarate <=> Succinate semialdehyde + L-Glutamate (R01648, EC 2.6.1.19). Catalysed by 4-aminobutyrate aminotransferase / (S)-3-amino-2-methylpropionate transaminase / 5-aminovalerate transaminase: PM3016_6992.
- Acetoacetate <=> Acetoacetyl-CoA. Succinyl-CoA + Acetoacetate <=> Succinate + Acetoacetyl-CoA (R00410, EC 2.8.3.5). Catalysed by 3-oxoacid CoA-transferase subunit A: PM3016_2828; 3-oxoacid CoA-transferase subunit B: PM3016_2830.
- Succinate <=> Fumarate. Quinone + Succinate <=> Hydroquinone + Fumarate (R02164, EC 1.3.5.1). Catalysed by succinate dehydrogenase flavoprotein subunit: PM3016_1153; succinate dehydrogenase iron-sulfur subunit: PM3016_1154; succinate dehydrogenase cytochrome b subunit: PM3016_1152.
- (R)-Malate <=> Pyruvate. (R)-Malate + NAD+ <=> Pyruvate + CO2 + NADH + H+ (R00215, EC 1.1.1.83). Catalysed by tartrate dehydrogenase/decarboxylase / D-malate dehydrogenase: PM3016_2233.
- Pyruvate => Acetyl-CoA. Acetyl-CoA + Formate <=> CoA + Pyruvate (R00212, EC 2.3.1.54). Catalysed by formate C-acetyltransferase: PM3016_1721.
- Pyruvate => (S)-2-Acetolactate. (S)-2-Acetolactate + CO2 <=> 2 Pyruvate (R00226, EC 2.2.1.6). Catalysed by acetolactate synthase I/II/III large subunit: PM3016_1018, PM3016_642, PM3016_2718, PM3016_2721; acetolactate synthase I/III small subunit: PM3016_1019, PM3016_643.
- Pyruvate => Acetyl-CoA. 2 Reduced ferredoxin + Acetyl-CoA + CO2 + 2 H+ <=> 2 Oxidized ferredoxin + Pyruvate + CoA (R01196, EC 1.2.7.1, 1.2.7.11). Catalysed by pyruvate ferredoxin oxidoreductase alpha subunit: PM3016_3471; pyruvate ferredoxin oxidoreductase gamma subunit: PM3016_3470; 2-oxoglutarate/2-oxoacid ferredoxin oxidoreductase subunit alpha: PM3016_5072; 2-oxoglutarate/2-oxoacid ferredoxin oxidoreductase subunit beta: PM3016_5071.
- Butanal => Butanoyl-CoA. Butanal + CoA + NAD+ <=> Butanoyl-CoA + NADH + H+ (R01172, EC 1.2.1.10). Catalysed by acetaldehyde dehydrogenase / alcohol dehydrogenase: PM3016_1744.
- (S)-3-Hydroxybutanoyl-CoA <=> Acetoacetyl-CoA. (S)-3-Hydroxybutanoyl-CoA + NAD+ <=> Acetoacetyl-CoA + NADH + H+ (R01975, EC 1.1.1.35). Catalysed by 3-hydroxyacyl-CoA dehydrogenase: PM3016_5692.
- (S)-3-Hydroxybutanoyl-CoA <=> Acetoacetyl-CoA. (S)-3-Hydroxybutanoyl-CoA + NADP+ <=> Acetoacetyl-CoA + NADPH + H+ (R01976, EC 1.1.1.157). Catalysed by 3-hydroxybutyryl-CoA dehydrogenase: PM3016_5387.

Compounds on the reference map, across all species
Pyruvate; Acetyl-CoA; L-Glutamate; 2-Oxoglutarate; Succinate; Succinyl-CoA; Fumarate; Methanol; Butanoyl-CoA; Acetoacetate; Acetone; Succinate semialdehyde; Butanoic acid; Acetoacetyl-CoA; 4-Aminobutanoate; (S)-3-Hydroxy-3-methylglutaryl-CoA; (R)-Malate; Diacetyl; (R)-Acetoin; Crotonoyl-CoA; 4-Hydroxybutanoic acid; (R)-3-Hydroxybutanoate; (S)-3-Hydroxybutanoyl-CoA; Maleic acid; Butanal; (S)-Acetoin; Propan-2-ol; Vinylacetyl-CoA; Glutaconyl-1-CoA; Butanoylphosphate; 2-Hydroxyglutarate; (R,R)-Butane-2,3-diol; (S,S)-Butane-2,3-diol; 2-Hydroxyglutaryl-CoA; (R)-3-Hydroxybutanoyl-CoA; (R)-3-((R)-3-Hydroxybutanoyloxy)butanoate; (S)-2-Acetolactate; 1-Butanol; Poly-beta-hydroxybutyrate; 3-Butynoate; 3-Butyn-1-al; 3-Butyn-1-ol; 4-Hydroxybutyryl-CoA; Methyl acetate; meso-2,3-Butanediol; Propane; Butane

Related pathways
- Glycolysis / Gluconeogenesis; Citrate cycle (TCA cycle); Alanine, aspartate and glutamate metabolism; Arginine and proline metabolism; Pyruvate metabolism; Vitamin B6 metabolism
